5-aminoimidazole ribonucleotide biosynthesis II in Eshraghiella crossota DSM 2876
Subsystem of Generated by homology with MetaCyc database (JunGeng/Microbiota-D3), a genome-scale metabolic model of Eshraghiella crossota DSM 2876. It holds 3 reactions and 5 genes.

1. phosphoribosylaminemdashglycine ligase;phosphoribosylglycinamidine synthetase;phosphoribosylglycinamide ligase (GLYRIBONUCSYN-RXN), EC 6.3.4.13
   5-phospho-beta-D-ribosylamine + ATP + glycine → N1-(5-phospho-beta-D-ribosyl)glycinamide + ADP + H+ + phosphate  (system)
   Genes: purD or purN
   Rhea 17453; KEGG R04144

2. phosphoribosylformylglycinamidine cyclo-ligase;phosphoribosylformylglycinamide cyclo-ligase;phosphoribosylaminoimidazole synthetase (AIRS-RXN), EC 6.3.3.1
   2-(formamido)-N1-(5-phospho-beta-D-ribosyl)acetamidine + ATP → 5-amino-1-(5-phospho-beta-D-ribosyl)imidazole + ADP + H+ + phosphate  (system)
   Genes: purN or purM
   Rhea 23033; KEGG R04208

3. amidophosphoribosyltransferase;phosphoribosylpyrophosphate amidotransferase (PRPPAMIDOTRANS-RXN), EC 2.4.2.14
   5-phospho-beta-D-ribosylamine + L-glutamate + diphosphate ⇌ L-glutamine + 5-phospho-alpha-D-ribose 1-diphosphate + H2O  (system)
   Genes: purF or NQ527_RS04335
   Rhea 14908; KEGG R01072